ecModel_batch (SysBioChalmers/EnzymeConstrained_humanModels): Beta oxidation of odd-chain fatty acids (mitochondrial)
Organism: Homo sapiens
59 reactions and 11 genes.

reaction | equation | compartment | EC | gene rule | PMID
HMR_3396: HMR 3396 | (10Z)-heptadecenoyl-CoA + 7 CoA + 6 FAD + 7 H2O + 7 NAD+ => 7 acetyl-CoA + 6 FADH2 + 7 H+ + 7 NADH + propanoyl-CoA | mitochondria | - | - | -
HMR_3397: HMR 3397 | 9-heptadecenoyl-CoA + 7 CoA + 6 FAD + 7 H2O + 7 NAD+ => 7 acetyl-CoA + 6 FADH2 + 7 H+ + 7 NADH + propanoyl-CoA | mitochondria | - | - | -
arm_HMR_3170: (arm) | FAD + heneicosanoyl-CoA => pmet_HMR_3170 | mitochondria | - | ACADVL or ACADM or ACAD9 | -
HMR_3170No1: (No1) | 6.825e-06 prot_P49748 [extracellular] + pmet_HMR_3170 [mitochondria] => (2E)-heneicosenoyl-CoA [mitochondria] + FADH2 [mitochondria] | several | - | ACADVL | -
HMR_3171No1: (No1) | (2E)-heneicosenoyl-CoA [mitochondria] + H2O [mitochondria] + 4.9017e-08 prot_P30084 [extracellular] + 4.9017e-08 prot_P40939 [extracellular] + 4.9017e-08 prot_Q08426 [extracellular] => 3-hydroxyheneicosanoyl-CoA [mitochondria] | several | - | HADHA and EHHADH and ECHS1 | -
HMR_3172No1: (No1) | 3-hydroxyheneicosanoyl-CoA [mitochondria] + NAD+ [mitochondria] + 1.5288e-07 prot_P40939 [extracellular] + 1.5288e-07 prot_Q16836 [extracellular] + 1.5288e-07 prot_Q99714 [extracellular] => 3-oxoheneicosanoyl-CoA [mitochondria] + H+ [mitochondria] + NADH [mitochondria] | several | - | HSD17B10 and HADHA and HADH | -
HMR_3173No1: (No1) | 3-oxoheneicosanoyl-CoA [mitochondria] + CoA [mitochondria] + 1.8769e-05 prot_P40939 [extracellular] + 1.8769e-05 prot_P42765 [extracellular] + 1.8769e-05 prot_P55084 [extracellular] => acetyl-CoA [mitochondria] + nonadecanoyl-CoA [mitochondria] | several | - | HADHA and HADHB and ACAA2 | -
arm_HMR_3174: (arm) | FAD + nonadecanoyl-CoA => pmet_HMR_3174 | mitochondria | - | ACADVL or ACADM or ACAD9 | -
HMR_3174No1: (No1) | 6.825e-06 prot_P49748 [extracellular] + pmet_HMR_3174 [mitochondria] => (2E)-nonadecenoyl-CoA [mitochondria] + FADH2 [mitochondria] | several | - | ACADVL | -
HMR_3175No1: (No1) | (2E)-nonadecenoyl-CoA [mitochondria] + H2O [mitochondria] + 4.9017e-08 prot_P30084 [extracellular] + 4.9017e-08 prot_P40939 [extracellular] + 4.9017e-08 prot_Q08426 [extracellular] => 3-hydroxynonadecanoyl-CoA [mitochondria] | several | - | HADHA and EHHADH and ECHS1 | -
HMR_3176No1: (No1) | 3-hydroxynonadecanoyl-CoA [mitochondria] + NAD+ [mitochondria] + 1.5288e-07 prot_P40939 [extracellular] + 1.5288e-07 prot_Q16836 [extracellular] + 1.5288e-07 prot_Q99714 [extracellular] => 3-oxononadecanoyl-CoA [mitochondria] + H+ [mitochondria] + NADH [mitochondria] | several | - | HSD17B10 and HADHA and HADH | -
HMR_3177No1: (No1) | 3-oxononadecanoyl-CoA [mitochondria] + CoA [mitochondria] + 1.8769e-05 prot_P40939 [extracellular] + 1.8769e-05 prot_P42765 [extracellular] + 1.8769e-05 prot_P55084 [extracellular] => acetyl-CoA [mitochondria] + heptadecanoyl-CoA [mitochondria] | several | - | HADHA and HADHB and ACAA2 | -
arm_HMR_3178: (arm) | FAD + heptadecanoyl-CoA => pmet_HMR_3178 | mitochondria | - | ACADVL or ACADM or ACAD9 | -
HMR_3178No1: (No1) | 6.825e-06 prot_P49748 [extracellular] + pmet_HMR_3178 [mitochondria] => (2E)-heptadecenoyl-CoA [mitochondria] + FADH2 [mitochondria] | several | - | ACADVL | -
HMR_3179No1: (No1) | (2E)-heptadecenoyl-CoA [mitochondria] + H2O [mitochondria] + 4.9017e-08 prot_P30084 [extracellular] + 4.9017e-08 prot_P40939 [extracellular] + 4.9017e-08 prot_Q08426 [extracellular] => 3-hydroxyheptadecanoyl-CoA [mitochondria] | several | - | HADHA and EHHADH and ECHS1 | -
HMR_3180No1: (No1) | 3-hydroxyheptadecanoyl-CoA [mitochondria] + NAD+ [mitochondria] + 1.5288e-07 prot_P40939 [extracellular] + 1.5288e-07 prot_Q16836 [extracellular] + 1.5288e-07 prot_Q99714 [extracellular] => 3-oxoheptadecanoyl-CoA [mitochondria] + H+ [mitochondria] + NADH [mitochondria] | several | - | HSD17B10 and HADHA and HADH | -
HMR_3181No1: (No1) | 3-oxoheptadecanoyl-CoA [mitochondria] + CoA [mitochondria] + 1.8769e-05 prot_P40939 [extracellular] + 1.8769e-05 prot_P42765 [extracellular] + 1.8769e-05 prot_P55084 [extracellular] => acetyl-CoA [mitochondria] + pentadecanoyl-CoA [mitochondria] | several | - | HADHA and HADHB and ACAA2 | -
arm_HMR_3182: (arm) | FAD + pentadecanoyl-CoA => pmet_HMR_3182 | mitochondria | - | ACADVL or ACADM or ACAD9 | -
HMR_3182No1: (No1) | 6.825e-06 prot_P49748 [extracellular] + pmet_HMR_3182 [mitochondria] => (2E)-pentadecenoyl-CoA [mitochondria] + FADH2 [mitochondria] | several | - | ACADVL | -
HMR_3183No1: (No1) | (2E)-pentadecenoyl-CoA [mitochondria] + H2O [mitochondria] + 4.9017e-08 prot_P30084 [extracellular] + 4.9017e-08 prot_P40939 [extracellular] + 4.9017e-08 prot_Q08426 [extracellular] => 3-hydroxypentadecanoyl-CoA [mitochondria] | several | - | HADHA and EHHADH and ECHS1 | -
HMR_3184No1: (No1) | 3-hydroxypentadecanoyl-CoA [mitochondria] + NAD+ [mitochondria] + 1.5288e-07 prot_P40939 [extracellular] + 1.5288e-07 prot_Q16836 [extracellular] + 1.5288e-07 prot_Q99714 [extracellular] => 3-oxopentadecanoyl-CoA [mitochondria] + H+ [mitochondria] + NADH [mitochondria] | several | - | HSD17B10 and HADHA and HADH | -
HMR_3185No1: (No1) | 3-oxopentadecanoyl-CoA [mitochondria] + CoA [mitochondria] + 1.8769e-05 prot_P40939 [extracellular] + 1.8769e-05 prot_P42765 [extracellular] + 1.8769e-05 prot_P55084 [extracellular] => acetyl-CoA [mitochondria] + tridecanoyl-CoA [mitochondria] | several | - | HADHA and HADHB and ACAA2 | -
arm_HMR_3186: (arm) | FAD + tridecanoyl-CoA => pmet_HMR_3186 | mitochondria | - | ACADVL or ACADM or ACAD9 | -
HMR_3186No1: (No1) | 6.825e-06 prot_P49748 [extracellular] + pmet_HMR_3186 [mitochondria] => (2E)-tridecenoyl-CoA [mitochondria] + FADH2 [mitochondria] | several | - | ACADVL | -
HMR_3187No1: (No1) | (2E)-tridecenoyl-CoA [mitochondria] + H2O [mitochondria] + 4.9017e-08 prot_P30084 [extracellular] + 4.9017e-08 prot_P40939 [extracellular] + 4.9017e-08 prot_Q08426 [extracellular] => 3-hydroxytridecanoyl-CoA [mitochondria] | several | - | HADHA and EHHADH and ECHS1 | -
HMR_3188No1: (No1) | 3-hydroxytridecanoyl-CoA [mitochondria] + NAD+ [mitochondria] + 1.5288e-07 prot_P40939 [extracellular] + 1.5288e-07 prot_Q16836 [extracellular] + 1.5288e-07 prot_Q99714 [extracellular] => 3-oxotridecanoyl-CoA [mitochondria] + H+ [mitochondria] + NADH [mitochondria] | several | - | HSD17B10 and HADHA and HADH | -
HMR_3189No1: (No1) | 3-oxotridecanoyl-CoA [mitochondria] + CoA [mitochondria] + 1.8769e-05 prot_P40939 [extracellular] + 1.8769e-05 prot_P42765 [extracellular] + 1.8769e-05 prot_P55084 [extracellular] => acetyl-CoA [mitochondria] + undecanoyl-CoA [mitochondria] | several | - | HADHA and HADHB and ACAA2 | -
arm_HMR_3190: (arm) | FAD + undecanoyl-CoA => pmet_HMR_3190 | mitochondria | - | ACADM or ACAD9 | -
HMR_3190No1: (No1) | 1.4468e-05 prot_P11310 [extracellular] + pmet_HMR_3190 [mitochondria] => (2E)-undecenoyl-CoA [mitochondria] + FADH2 [mitochondria] | several | - | ACADM | -
HMR_3191No1: (No1) | (2E)-undecenoyl-CoA [mitochondria] + H2O [mitochondria] + 4.9017e-08 prot_P30084 [extracellular] + 4.9017e-08 prot_P40939 [extracellular] + 4.9017e-08 prot_Q08426 [extracellular] => 3-hydroxyundecanoyl-CoA [mitochondria] | several | - | HADHA and EHHADH and ECHS1 | -
HMR_3192No1: (No1) | 3-hydroxyundecanoyl-CoA [mitochondria] + NAD+ [mitochondria] + 1.5288e-07 prot_P40939 [extracellular] + 1.5288e-07 prot_Q16836 [extracellular] + 1.5288e-07 prot_Q99714 [extracellular] => 3-oxoundecanoyl-CoA [mitochondria] + H+ [mitochondria] + NADH [mitochondria] | several | - | HSD17B10 and HADHA and HADH | -
HMR_3193No1: (No1) | 3-oxoundecanoyl-CoA [mitochondria] + CoA [mitochondria] + 1.8769e-05 prot_P40939 [extracellular] + 1.8769e-05 prot_P42765 [extracellular] + 1.8769e-05 prot_P55084 [extracellular] => acetyl-CoA [mitochondria] + nonanoyl-CoA [mitochondria] | several | - | HADHA and HADHB and ACAA2 | -
arm_HMR_3194: (arm) | FAD + nonanoyl-CoA => pmet_HMR_3194 | mitochondria | - | ACADM or ACAD9 | -
HMR_3194No1: (No1) | 1.4468e-05 prot_P11310 [extracellular] + pmet_HMR_3194 [mitochondria] => (2E)-nonenoyl-CoA [mitochondria] + FADH2 [mitochondria] | several | - | ACADM | -
HMR_3195No1: (No1) | (2E)-nonenoyl-CoA [mitochondria] + H2O [mitochondria] + 4.9017e-08 prot_P30084 [extracellular] + 4.9017e-08 prot_P40939 [extracellular] + 4.9017e-08 prot_Q08426 [extracellular] => 3-hydroxynonanoyl-CoA [mitochondria] | several | - | HADHA and EHHADH and ECHS1 | -
HMR_3196No1: (No1) | 3-hydroxynonanoyl-CoA [mitochondria] + NAD+ [mitochondria] + 1.5288e-07 prot_P40939 [extracellular] + 1.5288e-07 prot_Q16836 [extracellular] + 1.5288e-07 prot_Q99714 [extracellular] => 3-oxononanoyl-CoA [mitochondria] + H+ [mitochondria] + NADH [mitochondria] | several | - | HSD17B10 and HADHA and HADH | -
HMR_3197No1: (No1) | 3-oxononanoyl-CoA [mitochondria] + CoA [mitochondria] + 1.8769e-05 prot_P40939 [extracellular] + 1.8769e-05 prot_P42765 [extracellular] + 1.8769e-05 prot_P55084 [extracellular] => acetyl-CoA [mitochondria] + heptanoyl-CoA [mitochondria] | several | - | HADHA and HADHB and ACAA2 | -
arm_HMR_3198: (arm) | FAD + heptanoyl-CoA => pmet_HMR_3198 | mitochondria | - | ACADM or ACAD9 | -
HMR_3198No1: (No1) | 1.4468e-05 prot_P11310 [extracellular] + pmet_HMR_3198 [mitochondria] => (2E)-heptenoyl-CoA [mitochondria] + FADH2 [mitochondria] | several | - | ACADM | -
HMR_3199No1: (No1) | (2E)-heptenoyl-CoA [mitochondria] + H2O [mitochondria] + 4.9017e-08 prot_P30084 [extracellular] + 4.9017e-08 prot_P40939 [extracellular] + 4.9017e-08 prot_Q08426 [extracellular] => 3-hydroxyheptanoyl-CoA [mitochondria] | several | - | HADHA and EHHADH and ECHS1 | -
HMR_3200No1: (No1) | 3-hydroxyheptanoyl-CoA [mitochondria] + NAD+ [mitochondria] + 1.5288e-07 prot_P40939 [extracellular] + 1.5288e-07 prot_Q16836 [extracellular] + 1.5288e-07 prot_Q99714 [extracellular] => 3-oxoheptanoyl-CoA [mitochondria] + H+ [mitochondria] + NADH [mitochondria] | several | - | HSD17B10 and HADHA and HADH | -
HMR_3201No1: (No1) | 3-oxoheptanoyl-CoA [mitochondria] + CoA [mitochondria] + 1.8769e-05 prot_P40939 [extracellular] + 1.8769e-05 prot_P42765 [extracellular] + 1.8769e-05 prot_P55084 [extracellular] => acetyl-CoA [mitochondria] + pentanoyl-CoA [mitochondria] | several | - | HADHA and HADHB and ACAA2 | -
HMR_3202No1: (No1) | FAD [mitochondria] + pentanoyl-CoA [mitochondria] + 1.1338e-05 prot_P45954 [extracellular] => (2E)-pentenoyl-CoA [mitochondria] + FADH2 [mitochondria] | several | - | ACADSB | -
HMR_3203No1: (No1) | (2E)-pentenoyl-CoA [mitochondria] + H2O [mitochondria] + 4.9017e-08 prot_P30084 [extracellular] + 4.9017e-08 prot_P40939 [extracellular] + 4.9017e-08 prot_Q08426 [extracellular] => 3-hydroxypentanoyl-CoA [mitochondria] | several | - | HADHA and EHHADH and ECHS1 | -
HMR_3204No1: (No1) | 3-hydroxypentanoyl-CoA [mitochondria] + NAD+ [mitochondria] + 1.5288e-07 prot_P40939 [extracellular] + 1.5288e-07 prot_Q16836 [extracellular] + 1.5288e-07 prot_Q99714 [extracellular] => 3-oxopentanoyl-CoA [mitochondria] + H+ [mitochondria] + NADH [mitochondria] | several | - | HSD17B10 and HADHA and HADH | -
HMR_3205No1: (No1) | 3-oxopentanoyl-CoA [mitochondria] + CoA [mitochondria] + 1.8769e-05 prot_P40939 [extracellular] + 1.8769e-05 prot_P42765 [extracellular] + 1.8769e-05 prot_P55084 [extracellular] => acetyl-CoA [mitochondria] + propanoyl-CoA [mitochondria] | several | - | HADHA and HADHB and ACAA2 | -
HMR_3198No2: (No2) | 2.8637e-08 prot_Q9H845 [extracellular] + pmet_HMR_3198 [mitochondria] => (2E)-heptenoyl-CoA [mitochondria] + FADH2 [mitochondria] | several | - | ACAD9 | -
HMR_3194No2: (No2) | 2.8637e-08 prot_Q9H845 [extracellular] + pmet_HMR_3194 [mitochondria] => (2E)-nonenoyl-CoA [mitochondria] + FADH2 [mitochondria] | several | - | ACAD9 | -
HMR_3190No2: (No2) | 2.8637e-08 prot_Q9H845 [extracellular] + pmet_HMR_3190 [mitochondria] => (2E)-undecenoyl-CoA [mitochondria] + FADH2 [mitochondria] | several | - | ACAD9 | -
HMR_3186No2: (No2) | 1.4468e-05 prot_P11310 [extracellular] + pmet_HMR_3186 [mitochondria] => (2E)-tridecenoyl-CoA [mitochondria] + FADH2 [mitochondria] | several | - | ACADM | -
HMR_3186No3: (No3) | 2.8637e-08 prot_Q9H845 [extracellular] + pmet_HMR_3186 [mitochondria] => (2E)-tridecenoyl-CoA [mitochondria] + FADH2 [mitochondria] | several | - | ACAD9 | -
HMR_3182No2: (No2) | 1.4468e-05 prot_P11310 [extracellular] + pmet_HMR_3182 [mitochondria] => (2E)-pentadecenoyl-CoA [mitochondria] + FADH2 [mitochondria] | several | - | ACADM | -
HMR_3182No3: (No3) | 2.8637e-08 prot_Q9H845 [extracellular] + pmet_HMR_3182 [mitochondria] => (2E)-pentadecenoyl-CoA [mitochondria] + FADH2 [mitochondria] | several | - | ACAD9 | -
HMR_3178No2: (No2) | 1.4468e-05 prot_P11310 [extracellular] + pmet_HMR_3178 [mitochondria] => (2E)-heptadecenoyl-CoA [mitochondria] + FADH2 [mitochondria] | several | - | ACADM | -
HMR_3178No3: (No3) | 2.8637e-08 prot_Q9H845 [extracellular] + pmet_HMR_3178 [mitochondria] => (2E)-heptadecenoyl-CoA [mitochondria] + FADH2 [mitochondria] | several | - | ACAD9 | -
HMR_3174No2: (No2) | 1.4468e-05 prot_P11310 [extracellular] + pmet_HMR_3174 [mitochondria] => (2E)-nonadecenoyl-CoA [mitochondria] + FADH2 [mitochondria] | several | - | ACADM | -
HMR_3174No3: (No3) | 2.8637e-08 prot_Q9H845 [extracellular] + pmet_HMR_3174 [mitochondria] => (2E)-nonadecenoyl-CoA [mitochondria] + FADH2 [mitochondria] | several | - | ACAD9 | -
HMR_3170No2: (No2) | 1.4468e-05 prot_P11310 [extracellular] + pmet_HMR_3170 [mitochondria] => (2E)-heneicosenoyl-CoA [mitochondria] + FADH2 [mitochondria] | several | - | ACADM | -
HMR_3170No3: (No3) | 2.8637e-08 prot_Q9H845 [extracellular] + pmet_HMR_3170 [mitochondria] => (2E)-heneicosenoyl-CoA [mitochondria] + FADH2 [mitochondria] | several | - | ACAD9 | -

Genes: ACADVL, ACADM, ACAD9, HADHA, EHHADH, ECHS1, HSD17B10, HADH, HADHB, ACAA2, ACADSB